One subsystem of Bifidobacterium_asteroides_PRL2011GF (mSoraya/microbial_interactions), a genome-scale metabolic model of Bifidobacterium asteroides PRL2011: 3 reactions and 5 genes.
The model file names no subsystems; reactions are grouped by the subsystem or pathway that their identifiers have in BiGG, VMH, KEGG or MetaCyc, so a group may be only a fragment of its pathway.

- Dihydroxyacetone phosphate -> Methylglyoxal + Phosphate in the cytosol. Methylglyoxal synthase (EC 4.2.3.3), encoded by WP_015022310.1 (can also be spontaneous).
- H+ + Methylglyoxal + NADPH -> Acetol + NADP+ in the cytosol. Aldose reductase (methylglyoxal) (EC 1.1.1.-), encoded by WP_015021383.1 or WP_033511584.1 or WP_052108387.1.
- H+ + Methylglyoxal + NADH -> D-Lactaldehyde + NAD+ in the cytosol. D-Lactaldehyde:NAD+ 1-oxidoreductase (EC 1.1.1.79), encoded by WP_015021722.1.

Subsystem: Methylglyoxal Metabolism